Lactobacillus rossiae DSM 15814 (Tjmoutinho/Lactobacillus): Glyoxylate and dicarboxylate metabolism
Organism: Furfurilactobacillus rossiae DSM 15814
8 reactions and 7 genes.
The model file names no subsystems; reactions are grouped by the subsystem or pathway that their identifiers have in BiGG, VMH, KEGG or MetaCyc, so a group may be only a fragment of its pathway.

reaction | equation | compartment | EC | gene rule | PMID
rxn01280_c: (R)-Glycerate:NAD+ oxidoreductase | NAD + Glycerate <-> NADH + H+ + Tartronate semialdehyde | cytosol | 1.1.1.60 | 1114972_._6_._peg_._1585 or 1114972_._6_._peg_._1585 | -
rxn01281_c: (R)-Glycerate:NADP+ oxidoreductase | NADP + Glycerate <-> NADPH + H+ + Tartronate semialdehyde | cytosol | 1.1.1.60 | 1114972_._6_._peg_._1585 or 1114972_._6_._peg_._1585 | -
rxn01135_c: Oxalate:CoA ligase (AMP-forming) | ATP + CoA + Oxalate <-> PPi + AMP + Oxalyl-CoA | cytosol | 6.2.1.8 | 1114972_._6_._peg_._2262 | -
rxn00328_c: 4-hydroxy-2-oxoglutarate glyoxylate-lyase (pyruvate-forming) | 4-Hydroxy-2-oxoglutarate <-> Pyruvate + Glyoxalate | cytosol | 4.1.3.16, 4.1.3.42 | (1114972_._6_._peg_._2643 and 1114972_._6_._peg_._2643) or 1114972_._6_._peg_._2643 | -
rxn00324_c: Glycolate:NADP+ oxidoreductase | NADP + Glycolate <-> NADPH + Glyoxalate + H+ | cytosol | 1.1.1.26, 1.1.1.79 | (1114972_._6_._peg_._2171 or 1114972_._6_._peg_._491) and (1114972_._6_._peg_._2171 or 1114972_._6_._peg_._491) | -
rxn00512_c: Glycolate:NAD+ oxidoreductase | NAD + Glycolate <-> NADH + Glyoxalate + H+ | cytosol | 1.1.1.26, 1.1.1.29, 1.1.99.14 | ((1114972_._6_._peg_._2171 or 1114972_._6_._peg_._491) and (1114972_._6_._peg_._2171 or 1114972_._6_._peg_._491)) or (1114972_._6_._peg_._2171 or 1114972_._6_._peg_._491) | -
rxn01014_c: hydroxypyruvate carboxy-lyase (glycolaldehyde-forming) | H+ + Hydroxypyruvate <-> CO2 + Glycolaldehyde | cytosol | 4.1.1.40 | 1114972_._6_._peg_._2575 | -
rxn00979_c: glycolaldehyde:NAD+ oxidoreductase | H2O + NAD + Glycolaldehyde -> NADH + 2 H+ + Glycolate | cytosol | 1.2.1.21 | 1114972_._6_._peg_._2763 | -

Genes: 1114972_._6_._peg_._1585, 1114972_._6_._peg_._2171, 1114972_._6_._peg_._491, 1114972_._6_._peg_._2763, 1114972_._6_._peg_._2262, 1114972_._6_._peg_._2643, 1114972_._6_._peg_._2575